Pentose phosphate pathway in an organism or community that the file does not name
Subsystem of PneurophiliaMK1 (maureencarey/paradigm), a genome-scale metabolic model of an organism or community that the file does not name. It holds 7 reactions and 6 genes.
The model file names no subsystems; reactions are grouped by the subsystem or pathway that their identifiers have in BiGG, VMH, KEGG or MetaCyc, so a group may be only a fragment of its pathway.

1. Transketolase, EC 2.2.1.1
   Alpha-D-Ribose 5-phosphate + D-Xylulose 5-phosphate -> Glyceraldehyde 3-phosphate + Sedoheptulose 7-phosphate  (cytoplasm)
   Genes: M153_110006077-t31_1-p1 or M153_2350009056-t31_1-p1

2. Phosphofructokinase (s7p), EC 2.7.1.11
   ATP + Sedoheptulose 7-phosphate -> ADP + H+ + Sedoheptulose 1,7-bisphosphate  (cytoplasm)
   Genes: (M153_3910005435-t31_1-p1 and M153_3910005435-t31_1-p1) or M153_3910005435-t31_1-p1

3. Glucose 6-phosphate dehydrogenase, EC 1.1.1.363, 1.1.1.49
   D-Glucose 6-phosphate + NADP+ -> 6-phospho-D-glucono-1,5-lactone + H+ + NADPH  (cytoplasm)
   Genes: M153_15800001114-t31_1-p1

4. 6-phosphogluconolactonase, EC 3.1.1.31
   6-phospho-D-glucono-1,5-lactone + H2O -> 6-Phospho-D-gluconate + H+  (cytoplasm)
   Genes: M153_2590009013-t31_1-p1

5. Phosphogluconate dehydrogenase, EC 1.1.1.44, 1.1.1.351
   6-Phospho-D-gluconate + NADP+ -> CO2 + NADPH + D-Ribulose 5-phosphate  (cytoplasm)
   Genes: M153_15140001179-t31_1-p1

6. Transketolase, EC 2.2.1.1
   D-Erythrose 4-phosphate + D-Xylulose 5-phosphate -> D-Fructose 6-phosphate + Glyceraldehyde 3-phosphate  (cytoplasm)
   Genes: M153_110006077-t31_1-p1 or M153_2350009056-t31_1-p1

7. Beta-D-Glucose-6-phosphate NADP+ 1-oxoreductase, EC 1.1.1.363, 1.1.1.49
   Beta D glucose 6 phosphate + NADP+ -> 6-phospho-D-glucono-1,5-lactone + H+ + NADPH  (cytoplasm)
   Genes: M153_15800001114-t31_1-p1

Genes: M153_110006077-t31_1-p1, M153_2350009056-t31_1-p1, M153_15800001114-t31_1-p1, M153_15140001179-t31_1-p1, M153_2590009013-t31_1-p1, M153_3910005435-t31_1-p1